One subsystem of KBase model GCF_000021945.1, a genome-scale metabolic model of Chloroflexus aggregans DSM 9485: 3 reactions and 2 genes.
The model file names no subsystems; reactions are grouped by the subsystem or pathway that their identifiers have in BiGG, VMH, KEGG or MetaCyc, so a group may be only a fragment of its pathway.

- 2 Geranylgeranyl diphosphate -> PPi + H+ + Prephytoene diphosphate in the cytosol. Geranylgeranyl-diphosphate:geranylgeranyl-diphosphate geranylgeranyltransferase (EC 2.5.1.32, 2.5.1.99), encoded by CAGG_RS03335 and CAGG_RS04640.
- Prephytoene diphosphate -> PPi + H+ + 15-cis-Phytoene in the cytosol. prephytoene diphosphate:geranylgeranyl-diphosphate geranylgeranyltransferase (EC 2.5.1.32), encoded by CAGG_RS03335 and CAGG_RS04640.
- Prephytoene diphosphate -> PPi + H+ + Phytoene in the cytosol. prephytoene diphosphate:geranylgeranyl-diphosphate geranylgeranyltransferase (EC 2.5.1.32), encoded by CAGG_RS03335 and CAGG_RS04640.

Genes: CAGG_RS03335, CAGG_RS04640

Subsystem: Carotenoid biosynthesis